# Cysteine and methionine metabolism - Thalassotalea sp. PS06
KEGG pathway thap00270
Organism: Thalassotalea sp. PS06 (Prokaryotes > Bacteria > other Gammaproteobacteria > Thalassotalea)
Projected from a reference pathway through KEGG orthologs, so not all of it need apply to this organism.
Class: Metabolism > Amino acid metabolism

Cysteine and methionine are sulfur-containing amino acids. Cysteine is synthesized from serine through different pathways in different organism groups. In bacteria and plants, cysteine is converted from serine (via acetylserine) by transfer of hydrogen sulfide. In animals, methionine-derived homocysteine is used as sulfur source and its condensation product with serine (cystathionine) is converted to cysteine. Cysteine is metabolized to pyruvate in multiple routes. Methionine is an essential amino acid, which animals cannot synthesize. In bacteria and plants, methionine is synthesized from aspartate. S-Adenosylmethionine (SAM), synthesized from methionine and ATP, is a methyl group donor in many important transfer reactions including DNA methylation for regulation of gene expression. SAM may also be used to regenerate methionine in the methionine salvage pathway.

Methionine biosynthesis, aspartate => homoserine => methionine (module M00017, complete in this genome)
Step 1: L-Aspartate => 4-Phospho-L-aspartate. ATP + L-Aspartate <=> ADP + 4-Phospho-L-aspartate (R00480, EC 2.7.2.4). Catalysed by aspartate kinase: FNC98_04510, lysC (FNC98_08735); bifunctional aspartokinase / homoserine dehydrogenase 1: thrA (FNC98_13375); bifunctional aspartokinase / homoserine dehydrogenase 2: FNC98_01020.
Step 2: 4-Phospho-L-aspartate => L-Aspartate 4-semialdehyde. L-Aspartate 4-semialdehyde + Orthophosphate + NADP+ <=> 4-Phospho-L-aspartate + NADPH + H+ (R02291, EC 1.2.1.11). Catalysed by aspartate-semialdehyde dehydrogenase: FNC98_11155.
Step 3: L-Aspartate 4-semialdehyde <=> L-Homoserine. L-Homoserine + NAD+ <=> L-Aspartate 4-semialdehyde + NADH + H+ (R01773, EC 1.1.1.3). Catalysed by bifunctional aspartokinase / homoserine dehydrogenase 1: thrA; bifunctional aspartokinase / homoserine dehydrogenase 2: FNC98_01020. Alternatively: L-Homoserine + NADP+ <=> L-Aspartate 4-semialdehyde + NADPH + H+ (R01775, EC 1.1.1.3). Catalysed by bifunctional aspartokinase / homoserine dehydrogenase 1: thrA; bifunctional aspartokinase / homoserine dehydrogenase 2: FNC98_01020.
Step 4: L-Homoserine <=> O-Succinyl-L-homoserine. Succinyl-CoA + L-Homoserine <=> CoA + O-Succinyl-L-homoserine (R01777, EC 2.3.1.46). Catalysed by homoserine O-acetyltransferase/O-succinyltransferase: FNC98_03850; homoserine O-succinyltransferase/O-acetyltransferase: metA (FNC98_04485).
Step 5: O-Succinyl-L-homoserine => L-Cystathionine. O-Succinyl-L-homoserine + L-Cysteine <=> L-Cystathionine + Succinate (R03260, EC 2.5.1.48). Catalysed by cystathionine gamma-synthase: metB (FNC98_01015).
Step 6: From the product of step 3: L-Homoserine => O-Phospho-L-homoserine. ATP + L-Homoserine <=> ADP + O-Phospho-L-homoserine (R01771, EC 2.7.1.39). Catalysed by homoserine kinase: thrB (FNC98_13370).
Step 7: O-Phospho-L-homoserine => L-Cystathionine. Reaction R13363. No gene is listed for this step.
Step 8: L-Cystathionine => L-Homocysteine. L-Cystathionine + H2O <=> L-Homocysteine + Ammonia + Pyruvate (R01286, EC 4.4.1.13). Catalysed by cysteine-S-conjugate beta-lyase: FNC98_07640.
Step 9: L-Homocysteine => L-Methionine. 5-Methyltetrahydrofolate + L-Homocysteine <=> Tetrahydrofolate + L-Methionine (R00946, EC 2.1.1.13). Catalysed by 5-methyltetrahydrofolate--homocysteine methyltransferase: metH (FNC98_04490).

Cysteine biosynthesis, serine => cysteine (module M00021, complete in this genome)
Step 1: L-Serine <=> O-Acetyl-L-serine. L-Serine + Acetyl-CoA <=> O-Acetyl-L-serine + CoA (R00586, EC 2.3.1.30). Catalysed by serine O-acetyltransferase: cysE (FNC98_04855).
Step 2: O-Acetyl-L-serine + Hydrogen sulfide => L-Cysteine. O-Acetyl-L-serine + Hydrogen sulfide <=> L-Cysteine + Acetate (R00897, EC 2.5.1.47). Catalysed by cysteine synthase: cysK (FNC98_06750), cysK (FNC98_15825).

Methionine degradation (module M00035, partly present)
Step 1: L-Methionine => S-Adenosyl-L-methionine. Orthophosphate + Diphosphate + S-Adenosyl-L-methionine <=> ATP + L-Methionine + H2O (R00177, EC 2.5.1.6). Catalysed by S-adenosylmethionine synthetase: FNC98_03095.
Step 2: S-Adenosyl-L-methionine => S-Adenosyl-L-homocysteine. S-Adenosyl-L-methionine + DNA cytosine <=> S-Adenosyl-L-homocysteine + 5-Methylcytosine in DNA (R04858, EC 2.1.1.37). Catalysed by DNA (cytosine-5)-methyltransferase 1: FNC98_16305, FNC98_16310.
Step 3: S-Adenosyl-L-homocysteine => L-Homocysteine. Reaction R00192. No gene is listed for this step.
Step 4: L-Serine + L-Homocysteine => L-Cystathionine. Reaction R01290. No gene is listed for this step.

Further reactions
  S-Adenosylmethioninamine => 5'-Methylthioadenosine. S-Adenosylmethioninamine + Putrescine <=> 5'-Methylthioadenosine + Spermidine (R01920, EC 2.5.1.16). Catalysed by spermidine synthase: FNC98_15925.
  5'-Methylthioadenosine => 5-Methylthio-D-ribose. 5'-Methylthioadenosine + H2O <=> Adenine + 5-Methylthio-D-ribose (R01401, EC 3.2.2.9). Catalysed by adenosylhomocysteine nucleosidase: mtnN (FNC98_02215).
  5'-Methylthioadenosine => S-Methyl-5-thio-D-ribose 1-phosphate. 5'-Methylthioadenosine + Orthophosphate <=> Adenine + S-Methyl-5-thio-D-ribose 1-phosphate (R01402, EC 2.4.2.28). Catalysed by purine-nucleoside/S-methyl-5'-thioadenosine phosphorylase / adenosine deaminase: pgeF (FNC98_12175).
  S-Adenosyl-L-homocysteine => S-Ribosyl-L-homocysteine. S-Adenosyl-L-homocysteine + H2O <=> S-Ribosyl-L-homocysteine + Adenine (R00194, EC 3.2.2.9). Catalysed by adenosylhomocysteine nucleosidase: mtnN.
  L-Methionine => Methanethiol. L-Methionine + H2O <=> Methanethiol + Ammonia + 2-Oxobutanoate (R00654, EC 4.4.1.11). Catalysed by methionine-gamma-lyase: megL (FNC98_03770).
  L-Homoserine => O-Acetyl-L-homoserine. Acetyl-CoA + L-Homoserine <=> CoA + O-Acetyl-L-homoserine (R01776, EC 2.3.1.31). Catalysed by homoserine O-acetyltransferase/O-succinyltransferase: FNC98_03850; homoserine O-succinyltransferase/O-acetyltransferase: metA.
  O-Acetyl-L-homoserine => L-Homocysteine. O-Acetyl-L-homoserine + Thiosulfate + Thioredoxin + H+ <=> L-Homocysteine + Sulfite + Thioredoxin disulfide + Acetate (R02026). Catalysed by cystathionine gamma-synthase: metB.
  O-Acetyl-L-homoserine => L-Cystathionine. O-Acetyl-L-homoserine + L-Cysteine <=> L-Cystathionine + Acetate (R03217, EC 2.5.1.48). Catalysed by cystathionine gamma-synthase: metB.
  O-Succinyl-L-homoserine => 2-Oxobutanoate. O-Succinyl-L-homoserine + H2O <=> 2-Oxobutanoate + Succinate + Ammonia (R00999, EC 2.5.1.48). Catalysed by cystathionine gamma-synthase: metB.
  2-Oxobutanoate <=> (S)-2-Aminobutanoate. (S)-2-Aminobutanoate + 2-Oxoglutarate <=> 2-Oxobutanoate + L-Glutamate (R10991, EC 2.6.1.42). Catalysed by branched-chain amino acid aminotransferase: FNC98_15795, FNC98_16130.
  (S)-2-Aminobutanoate => gamma-L-Glutamyl-L-2-aminobutyrate. ATP + L-Glutamate + (S)-2-Aminobutanoate <=> ADP + Orthophosphate + gamma-L-Glutamyl-L-2-aminobutyrate (R10993, EC 6.3.2.2). Catalysed by glutamate---cysteine ligase: FNC98_03590.
  gamma-L-Glutamyl-L-2-aminobutyrate => Ophthalmate. ATP + gamma-L-Glutamyl-L-2-aminobutyrate + Glycine <=> ADP + Orthophosphate + Ophthalmate (R10994, EC 6.3.2.3). Catalysed by glutathione synthase: gshB (FNC98_03105), gshB (FNC98_12705).
  O-Succinyl-L-homoserine => L-Homocysteine. O-Succinyl-L-homoserine + Hydrogen sulfide <=> L-Homocysteine + Succinate (R01288, EC 2.5.1.48). Catalysed by cystathionine gamma-synthase: metB.
  L-Cysteine <=> Pyruvate. L-Cysteine + H2O <=> Hydrogen sulfide + Pyruvate + Ammonia (R00782, EC 4.4.1.13). Catalysed by cysteine-S-conjugate beta-lyase: FNC98_07640.
  3-Sulfino-L-alanine => 3-Sulfinylpyruvate. 3-Sulfino-L-alanine + 2-Oxoglutarate <=> 3-Sulfinylpyruvate + L-Glutamate (R02619, EC 2.6.1.1). Catalysed by aspartate aminotransferase: FNC98_16135.
  L-Cysteine <=> Mercaptopyruvate. L-Cysteine + 2-Oxoglutarate <=> Mercaptopyruvate + Glutamate (R00896, EC 2.6.1.1). Catalysed by aspartate aminotransferase: FNC98_16135.
  L-Cysteate <=> 3-Sulfopyruvate. L-Cysteate + 2-Oxoglutarate <=> 3-Sulfopyruvate + L-Glutamate (R02433, EC 2.6.1.1). Catalysed by aspartate aminotransferase: FNC98_16135.
  L-Cysteate => HSO3- + Pyruvate. L-Cysteate + H2O <=> Pyruvate + HSO3- + Ammonia (R07634, EC 4.4.1.25). Catalysed by L-cysteate sulfo-lyase: FNC98_09245.
  L-Cystine => Thiocysteine. L-Cystine + H2O <=> Pyruvate + Ammonia + Thiocysteine (R02408, EC 4.4.1.13). Catalysed by cysteine-S-conjugate beta-lyase: FNC98_07640.
  L-Serine => Dehydroalanine. L-Serine <=> Dehydroalanine + H2O (R00590, EC 4.3.1.17). Catalysed by L-serine dehydratase: FNC98_10025.
  O-Phospho-L-serine <=> 3-Phosphonooxypyruvate. O-Phospho-L-serine + 2-Oxoglutarate <=> 3-Phosphonooxypyruvate + L-Glutamate (R04173, EC 2.6.1.52). Catalysed by phosphoserine aminotransferase: serC (FNC98_07075).
  3-Phosphonooxypyruvate <=> 3-Phospho-D-glycerate. 3-Phospho-D-glycerate + NAD+ <=> 3-Phosphonooxypyruvate + NADH + H+ (R01513, EC 1.1.1.95). Catalysed by D-3-phosphoglycerate dehydrogenase / 2-oxoglutarate reductase: serA (FNC98_03145).
  O-Phospho-L-serine => L-Cysteine. O-Phospho-L-serine + Hydrogen sulfide <=> L-Cysteine + Orthophosphate (R07274, EC 2.5.1.47). Catalysed by cysteine synthase: cysK.
  L-Methionine S-oxide => L-Methionine. L-Methionine + Thioredoxin disulfide + H2O <=> L-Methionine S-oxide + Thioredoxin (R02025, EC 1.8.4.14). Catalysed by L-methionine (R)-S-oxide reductase: FNC98_07285.
  (2R)-3-Sulfolactate <=> 3-Sulfopyruvate. (2R)-3-Sulfolactate + NAD+ <=> 3-Sulfopyruvate + NADH + H+ (R07136, EC 1.1.1.37). Catalysed by malate dehydrogenase: mdh (FNC98_13290).
  D-Cysteate + H2O <=> Pyruvate + HSO3- + Ammonia (R13759). Catalysed by L-cysteate sulfo-lyase: FNC98_09245.

Modules complete in this genome
  Cysteine biosynthesis, serine => cysteine (M00021)
  Methionine biosynthesis, aspartate => homoserine => methionine (M00017)
